One subsystem of Stanieria-Cyanosphaera (paromita98/RECONSTRUCTION-OF-GENOME-SCALE-METABOLIC-MODEL), a genome-scale metabolic model of Stanieria cyanosphaera: 3 reactions and 2 genes.

reaction | equation | compartment | EC | gene rule | PMID
3-oxoadipate:NAD+ oxidoreductase | H+ + NADH + Maleylacetate -> NAD + 3-Oxoadipate | cytosol | 1.3.1.32 | NC_019748_1_2866264_2867790 or NC_019748_1_561529_562899 | -
3-oxoadipate:NADP+ oxidoreductase | H+ + NADPH + Maleylacetate -> NADP + 3-Oxoadipate | cytosol | 1.3.1.32 | NC_019748_1_2866264_2867790 or NC_019748_1_561529_562899 | -
maleylacetate reductase | H+ + NADH + 5-Methylmaleylacetate -> NAD + 2-Methyl-3-oxoadipate | cytosol | 1.3.1.32 | NC_019748_1_2866264_2867790 or NC_019748_1_561529_562899 | -

Subsystem: 3,5-dichlorocatechol degradation